Lysine degradation in Limosilactobacillus reuteri
Subsystem of Lactobacillus reuteri strain KLR3002 (Tjmoutinho/Lactobacillus), a genome-scale metabolic model of Limosilactobacillus reuteri. It holds 3 reactions and 3 genes.
The model file names no subsystems; reactions are grouped by the subsystem or pathway that their identifiers have in BiGG, VMH, KEGG or MetaCyc, so a group may be only a fragment of its pathway.

- 2-Oxo-6-aminocaproate → H2O + H+ + delta1-Piperideine-2-carboxylate in the cytosol. 6-Amino-2-oxohexanoate cyclation, no gene assigned.
- D-Lysine ⇌ 2,5-Diaminohexanoate in the cytosol. D-2,6-Diaminohexanoic acid 5,6-aminomutase (EC 5.4.3.4), encoded by 1598_._299_._peg_._727.
- H2O + NADP + Lysopine ⇌ NADPH + Pyruvate + L-Lysine + H+ in the cytosol. N2-(D-1-carboxylethyl)-L-lysine:NADP+ oxidoreductase (L-lysine-forming) (EC 1.5.1.16), encoded by 1598_._299_._peg_._1049 or 1598_._299_._peg_._1183.

Genes: 1598_._299_._peg_._727, 1598_._299_._peg_._1049, 1598_._299_._peg_._1183